BOFsensitivity_HTf1 (jdtibochab/sensitivityAnalysis): Transport, mitochondria
Organism: an organism or community that the file does not name
113 reactions and 34 genes.

1. 1-Aminocyclopropane-1-carboxylate transport, mitochondria
   1-Aminocyclopropane-1-carboxylate [cytoplasm] ⇌ 1-Aminocyclopropane-1-carboxylate [mitochondria]

2. 2,3-Dihydroxy-3-methylbutanoate transport, mitochondria
   (R)-2,3-Dihydroxy-3-methylbutanoate [cytoplasm] ⇌ (R)-2,3-Dihydroxy-3-methylbutanoate [mitochondria]

3. 2-Dehydropantoate transport, mitochondria
   2-Dehydropantoate [cytoplasm] ⇌ 2-Dehydropantoate [mitochondria]

4. glycerate transport, mitochondria
   D-Glycerate 2-phosphate [cytoplasm] ⇌ D-Glycerate 2-phosphate [mitochondria]

5. 3-(4-hydroxyphenyl)pyruvate mitochondrial transport via proton symport
   3-(4-Hydroxyphenyl)pyruvate [cytoplasm] + H+ [cytoplasm] ⇌ 3-(4-Hydroxyphenyl)pyruvate [mitochondria] + H+ [mitochondria]

6. 3-Methyl-2-oxopentanoate transport, diffusion, mitochondria
   (S)-3-Methyl-2-oxopentanoate [cytoplasm] ⇌ (S)-3-Methyl-2-oxopentanoate [mitochondria]

7. 4-aminobutanoate transport via diffusion, mitochondria
   4-Aminobutanoate [cytoplasm] ⇌ 4-Aminobutanoate [mitochondria]

8. Gamma-aminobutyric acid permease, mitochondrial
   4-Aminobutanoate [cytoplasm] + H+ [cytoplasm] → 4-Aminobutanoate [mitochondria] + H+ [mitochondria]
   Note: Homology with the ?-aminobutyric acid (GABA) permease, GabA of Emericella nidulans

9. 4-Methyl-2-oxopentanoate transport via diffusion, mitochondria
   4-Methyl-2-oxopentanoate [cytoplasm] ⇌ 4-Methyl-2-oxopentanoate [mitochondria]

10. 5-Formyltetrahydrofolate uptake carrier, mitochondria
   5-Formyltetrahydrofolate [cytoplasm] + H+ [cytoplasm] ⇌ 5-Formyltetrahydrofolate [mitochondria] + H+ [mitochondria]
   Note: The one carbon metabolites are involve in different pathways, the FBT ans FOLT1 transporters had been described in plant ans E. coli

11. 5-Methylthioadenosine transport via diffusion, mitochondria
   5-Methylthioadenosine [cytoplasm] ⇌ 5-Methylthioadenosine [mitochondria]

12. Acetoacetate transport via diffusion, mitochondria
   Acetoacetate [cytoplasm] ⇌ Acetoacetate [mitochondria]

13. Acetyl-CoA:CoA antiporter, mitochondrial
   Acetyl-CoA [cytoplasm] + CoA [mitochondria] ⇌ Acetyl-CoA [mitochondria] + CoA [cytoplasm]
   Genes: maker_Scaffold_645-augustus-gene-0.44
   Note: Transport reaction from C. reinhardtii.

14. efflux pump for O-acetylserine, mitochondria
   O-Acetyl-L-serine [mitochondria] → O-Acetyl-L-serine [cytoplasm]
   Genes: maker_Scaffold_1412-snap-gene-0.71
   Note: Homology with the efflux pump for O-acetylserine, cysteine, asparagine and glutamine of E. coli

15. acetate transport, mitochondrial
   Acetate [cytoplasm] ⇌ Acetate [mitochondria]
   Note: It is assumed that Pyruvate dehydrogenase is acetate is activated inside the chloroplast to produce acetyl-CoA. Thus, acetate ahould be imported into chloroplast. However, a plastidial acetate transporter has not been identified to date

16. Equilibrative nucleoside transporter, mitochondrial
   Adenosine [cytoplasm] ⇌ Adenosine [mitochondria]
   Genes: maker_Scaffold_995-augustus-gene-0.92
   Note: Nucleoside triphosphate transporters exchange ATP from the cytoplasm with mitochondrial or stromal ADP, this transporters are structurally and evolutionary related to ATP transporters, which exploit the ATP pools

17. beta-alanine transport, mitochondria
   beta-Alanine [cytoplasm] ⇌ beta-Alanine [mitochondria]
   Note: The uptake of amino acids into chloroplast is required to allow protein biosynthesis, unfortunately, relatively little is known about amino acids transporters of algae mitochondria and chloroplast, the uptake is by the proline transport system

18. Neutral amino acid transporter (ala-L), mitochondrial
   L-Alanine [cytoplasm] + Sodium [cytoplasm] ⇌ L-Alanine [mitochondria] + Sodium [mitochondria]
   Genes: genemark_Scaffold_243-abinit-gene-0.28
   Note: The uptake of amino acids into chloroplast is required to allow protein biosynthesis, unfortunately, relatively little is known about amino acids transporters of algae mitochondria and chloroplast, the uptake is by the proline transport system

19. Amino acid transporter (ala-L), mitochondrial
   L-Alanine [cytoplasm] + H+ [cytoplasm] ⇌ L-Alanine [mitochondria] + H+ [mitochondria]
   Genes: maker_Scaffold_97-snap-gene-0.144
   Note: The uptake of amino acids into chloroplast is required to allow protein biosynthesis, unfortunately, relatively little is known about amino acids transporters of algae mitochondria and chloroplast, the uptake is by the proline transport system

20. Allantoin permease, mitochondrial
   Allantoin [cytoplasm] + H+ [cytoplasm] ⇌ Allantoin [mitochondria] + 2 H+ [mitochondria]
   Note: Monosaccharide carrier transporters present in Chlorella vulgaris

21. allantoate transport via diffusion, mitochondria
   Allantoate [cytoplasm] ⇌ Allantoate [mitochondria]
   Note: Monosaccharide carrier transporters present in Chlorella vulgaris

22. S-Adenosylmethioninamine transport via diffusion, mitochondria
   S-Adenosylmethioninamine [cytoplasm] ⇌ S-Adenosylmethioninamine [mitochondria]

23. S-Adenosyl-L-methionine reversible transport, mitochondrial
   S-Adenosyl-L-homocysteine [cytoplasm] + S-Adenosyl-L-methionine [mitochondria] ⇌ S-Adenosyl-L-homocysteine [mitochondria] + S-Adenosyl-L-methionine [cytoplasm]
   Genes: maker_Scaffold_1611-augustus-gene-0.43
   Note: Methionine and Adenosylmethioninamine diffusion had been seen in Chlorella vulgaris, hmology with Arabidopsis thaliana

24. Asparagine/Na+ symporter, mitochondrial
   L-Asparagine [cytoplasm] + Sodium [cytoplasm] ⇌ L-Asparagine [mitochondria] + H+ [mitochondria] + Sodium [mitochondria]
   Genes: genemark_Scaffold_243-abinit-gene-0.28
   Note: The uptake of amino acids into chloroplast is required to allow protein biosynthesis, unfortunately, relatively little is known about amino acids transporters of algae mitochondria and chloroplast

25. Asparagine/H+ symporter, mitochondrial
   L-Asparagine [cytoplasm] + H+ [cytoplasm] ⇌ L-Asparagine [mitochondria] + 2 H+ [mitochondria]
   Genes: genemark_Scaffold_637-abinit-gene-0.24
   Note: Homology with the vacuolar amino acid transporter AVT1

26. Aspartate:Na+ symporter, mitochondrial
   L-Aspartate [cytoplasm] + Sodium [cytoplasm] ⇌ L-Aspartate [mitochondria] + Sodium [mitochondria]
   Note: The uptake of amino acids into chloroplast is required to allow protein biosynthesis, unfortunately, relatively little is known about amino acids transporters of algae mitochondria and chloroplast

27. Amino acid transporter (asp-L), mitochondrial
   L-Aspartate [cytoplasm] + H+ [cytoplasm] ⇌ L-Aspartate [mitochondria] + H+ [mitochondria]
   Genes: maker_Scaffold_313-snap-gene-0.153
   Note: Transport reaction from C. reinhardtii.

28. ADP/ATP transporter, mitochondrial
   ADP [mitochondria] + ATP [cytoplasm] + 3 H+ [mitochondria] → ADP [cytoplasm] + ATP [mitochondria] + 3 H+ [cytoplasm]
   Genes: (genemark_Scaffold_637-abinit-gene-0.24) or (maker_Scaffold_807-snap-gene-0.112)
   Note: Homology with Mitochondrial ATP/ADP antiporter (SLC25A5 (300150)). Facilitates exchange of ADP and ATP between the cytosol and mitochondria (inhibited by carboxyatractyloside and bongkrekate) of Homo sapiens

29. citrulline transport via diffusion, mitochondria
   L-Citrulline [cytoplasm] ⇌ L-Citrulline [mitochondria]

30. CO2 transport, mitochondrial
   CO2 [cytoplasm] ⇌ CO2 [mitochondria]
   Note: CO2 crosses the cytoplasmic membrane as well as the chloroplast envelope of C. vulgaris is free CO2, and that free CO2 in the suspending medium is mostly transported to the stroma by simple diffusion.

31. CoA transporter
   CoA [cytoplasm] ⇌ CoA [mitochondria]
   Genes: maker_Scaffold_500-augustus-gene-0.35
   Note: Homology with the mitochondrial CoA transporter of Arabidopsis thaliana

32. Deoxynucleotide carrier (datp), mitochondrial
   dADP [cytoplasm] + dATP [mitochondria] ⇌ dADP [mitochondria] + dATP [cytoplasm]
   Genes: maker_Scaffold_651-snap-gene-0.170
   Note: Nucleoside triphosphate transporters exchange ATP from the cytoplasm with mitochondrial or stromal ADP, this transporters are structurally and evolutionary related to ATP transporters, which exploit the ATP pools

33. Deoxynucleotide carrier (dctp), mitochondrial
   dCDP [cytoplasm] + dCTP [mitochondria] ⇌ dCDP [mitochondria] + dCTP [cytoplasm]
   Genes: maker_Scaffold_651-snap-gene-0.170
   Note: Nucleoside triphosphate transporters exchange ATP from the cytoplasm with mitochondrial or stromal ADP, this transporters are structurally and evolutionary related to ATP transporters, which exploit the ATP pools

34. Deoxynucleotide carrier (dgtp), mitochondrial
   dGDP [cytoplasm] + dGTP [mitochondria] ⇌ dGDP [mitochondria] + dGTP [cytoplasm] + H+ [mitochondria]
   Genes: maker_Scaffold_651-snap-gene-0.170
   Note: Nucleoside triphosphate transporters exchange ATP from the cytoplasm with mitochondrial or stromal ADP, this transporters are structurally and evolutionary related to ATP transporters, which exploit the ATP pools

35. (S)-Dihydroorotate transport via diffusion, mitochondria
   (S)-Dihydroorotate [cytoplasm] ⇌ (S)-Dihydroorotate [mitochondria] + H+ [mitochondria]

36. D-lactate transport, mitochondrial
   H+ [cytoplasm] + D-Lactate [cytoplasm] ⇌ H+ [mitochondria] + D-Lactate [mitochondria]

37. Deoxynucleotide carrier (dttp), mitochondrial
   dTDP [cytoplasm] + dTTP [mitochondria] ⇌ dTDP [mitochondria] + dTTP [cytoplasm]
   Genes: maker_Scaffold_651-snap-gene-0.170
   Note: Nucleoside triphosphate transporters exchange ATP from the cytoplasm with mitochondrial or stromal ADP, this transporters are structurally and evolutionary related to ATP transporters, which exploit the ATP pools

38. ethanol transport to mitochondria (diffusion)
   Ethanol [cytoplasm] ⇌ Ethanol [mitochondria]

39. butanoyl-CoA transport (mitochondria)
   Butanoyl-CoA [cytoplasm] ⇌ Butanoyl-CoA [mitochondria]

40. FADH2 transport, mitochondria
   FADH2 [cytoplasm] ⇌ FADH2 [mitochondria]

41. FAD transport by free diffusion, mitochondria
   FAD [cytoplasm] ⇌ FAD [mitochondria]

42. formate transport out via proton symport, mitochondrial
   Formate [mitochondria] + H+ [mitochondria] → Formate [cytoplasm] + H+ [cytoplasm]
   Genes: maker_Scaffold_134-augustus-gene-0.162
   Note: Transport reaction from C. reinhardtii.

43. farnesyl pyrophosphate transport, mitochondria
   trans,trans-Farnesyl diphosphate [cytoplasm] ⇌ trans,trans-Farnesyl diphosphate [mitochondria]

44. Vacuolar amino acid transporter (gln-L), mitochondrial
   L-Glutamine [cytoplasm] + H+ [cytoplasm] → L-Glutamine [mitochondria] + H+ [mitochondria]
   Genes: genemark_Scaffold_637-abinit-gene-0.24
   Note: Homology with the vacuolar amino acid transporter AVT1

45. glycolate transport, mitochondria
   Glycolate [cytoplasm] ⇌ Glycolate [mitochondria]

46. Neutral amino acid transporter (gly), mitochondrial
   Glycine [cytoplasm] + Sodium [cytoplasm] ⇌ Glycine [mitochondria] + Sodium [mitochondria]
   Genes: genemark_Scaffold_243-abinit-gene-0.28
   Note: The uptake of amino acids into chloroplast is required to allow protein biosynthesis, unfortunately, relatively little is known about amino acids transporters of algae mitochondria and chloroplast

47. Amino acid transporter (gly), mitochondrial
   Glycine [cytoplasm] + H+ [cytoplasm] ⇌ Glycine [mitochondria] + H+ [mitochondria]
   Genes: maker_Scaffold_97-snap-gene-0.144
   Note: The uptake of amino acids into chloroplast is required to allow protein biosynthesis, homology with Amino acid transporter, AAT1 of Arabidopsis thaliana, unfortunately, relatively little is known about amino acids transporters of algae mitochondria and chloroplast

48. GMP transport, mitochondria
   GMP [cytoplasm] ⇌ GMP [mitochondria] + H+ [mitochondria]
   Note: Nucleoside triphosphate transporters exchange ATP from the cytoplasm with mitochondrial or stromal ADP, this transporters are structurally and evolutionary related to ATP transporters, which exploit the ATP pools

49. hydrogen peroxide transport via diffusion, mitochondria
   Hydrogen peroxide [cytoplasm] ⇌ Hydrogen peroxide [mitochondria]

50. H2O transport, mitochondrial
   H2O [cytoplasm] ⇌ H2O [mitochondria]
   Genes: maker_Scaffold_899-augustus-gene-0.126
   Note: Homology with a tonoplast intrinsic protein of Pisum sativum

51. hydrogen transport, mitochondria
   H2 [cytoplasm] ⇌ H2 [mitochondria]

52. hco3 transport, mitochondria
   H+ [cytoplasm] + Bicarbonate [cytoplasm] → H+ [mitochondria] + Bicarbonate [mitochondria]
   Note: Usage of HCO3 by Chlorella saccharophila has been associated with the participation of external carbonic anhydrase and plasma membrane transporter(s)

53. homocysteine transport, mitochondria
   L-Homocysteine [cytoplasm] ⇌ L-Homocysteine [mitochondria]
   Note: The uptake of amino acids into chloroplast is required to allow protein biosynthesis, unfortunately, relatively little is known about amino acids transporters of algae mitochondria and chloroplast, uptake by Chlorella using the general AA transport system

54. Hydroxymethylglutaryl-CoA reversible mitochondrial transport
   Hydroxymethylglutaryl-CoA [cytoplasm] ⇌ Hydroxymethylglutaryl-CoA [mitochondria]

55. Vacuolar amino acid transporter (ile-L), mitochondrial
   H+ [cytoplasm] + L-Isoleucine [cytoplasm] ⇌ H+ [mitochondria] + L-Isoleucine [mitochondria]
   Note: Homology with the vacuolar amino acid transporter AVT1

56. Vacuolar amino acid transporter (leu-L), mitochondrial
   H+ [cytoplasm] + L-Leucine [cytoplasm] ⇌ H+ [mitochondria] + L-Leucine [mitochondria]
   Note: Homology with the vacuolar amino acid transporter AVT1

57. 5,10-Methenyltetrahydrofolate uptake carrier, mitochondria
   H+ [cytoplasm] + 5,10-Methenyltetrahydrofolate [cytoplasm] ⇌ H+ [mitochondria] + 5,10-Methenyltetrahydrofolate [mitochondria]
   Genes: maker_Scaffold_300-augustus-gene-0.50
   Note: Transport reaction from C. reinhardtii.

58. methionine transport, mitochondria
   L-Methionine [cytoplasm] ⇌ L-Methionine [mitochondria]
   Note: Methionine diffusion had been seen in Chlorella vulgaris

59. 5,10-Methylenetetrahydrofolate uptake carrier, mitochondria
   H+ [cytoplasm] + 5,10-Methylenetetrahydrofolate [cytoplasm] ⇌ H+ [mitochondria] + 5,10-Methylenetetrahydrofolate [mitochondria]
   Genes: maker_Scaffold_300-augustus-gene-0.50
   Note: Transport reaction from C. reinhardtii.

60. Na+-translocating F-type ATPase, mitochondrial, EC 3.6.3.15, 3.6.3.7
   ATP [mitochondria] + H2O [mitochondria] + Sodium [mitochondria] → ADP [mitochondria] + H+ [mitochondria] + Sodium [cytoplasm] + Phosphate [mitochondria]
   Genes: (maker_Scaffold_1766-augustus-gene-0.20) or (snap_masked_Scaffold_291-abinit-gene-0.19 and snap_masked_Scaffold_291-abinit-gene-0.6) or (snap_masked_Scaffold_961-abinit-gene-0.3)
   Note: Homology with the Na+-translocating F-type ATPase of Propionigenium modestum

61. Na+/H+ antiporter, mitochondrial
   H+ [mitochondria] + Sodium [cytoplasm] ⇌ H+ [cytoplasm] + Sodium [mitochondria]
   Genes: maker_Scaffold_208-augustus-gene-0.149
   Note: Transport reaction from C. reinhardtii.

62. Voltage-sensitive Na+ channel, mitochondrial
   Sodium [cytoplasm] ⇌ Sodium [mitochondria]
   Genes: maker_Scaffold_141-augustus-gene-0.146
   Note: Transport reaction from C. reinhardtii.

63. nadh transport, mitochondrial
   NADH [cytoplasm] → NADH [mitochondria]

64. nad transport, mitochondrial
   NAD+ [cytoplasm] ⇌ NAD+ [mitochondria]

65. ammonia transport, mitochondria
   H+ [cytoplasm] + Ammonium [cytoplasm] ⇌ H+ [mitochondria] + Ammonium [mitochondria]

66. O2 transport (diffusion)
   O2 [cytoplasm] ⇌ O2 [mitochondria]
   Note: The diffusion of O2 between organelles is assumed in green algae

67. Dicarboxylate/tricarboxylate carrier (oaa:icit), mitochondrial
   Isocitrate [mitochondria] + Oxaloacetate [cytoplasm] ⇌ Isocitrate [cytoplasm] + Oxaloacetate [mitochondria]
   Genes: maker_Scaffold_916-snap-gene-0.4
   Note: Transport of dicarboxilates and dicarboxilates had been studied in plants, they can in involve in the transport of malate, oxaloacetate succinate, as well as phosphate, sulfate and thiosulfate at hight rates

68. Dicarboxylate/tricarboxylate carrier (akg:icit), mitochondrial
   2-Oxoglutarate [cytoplasm] + Isocitrate [mitochondria] ⇌ 2-Oxoglutarate [mitochondria] + Isocitrate [cytoplasm]
   Genes: maker_Scaffold_916-snap-gene-0.4
   Note: Transport of dicarboxilates and dicarboxilates had been studied in plants, they can in involve in the transport of malate, oxaloacetate succinate, as well as phosphate, sulfate and thiosulfate at hight rates

69. 2-oxoglutarate transport to mitochondriat by sodium-ion symport
   2-Oxoglutarate [cytoplasm] + Sodium [cytoplasm] ⇌ 2-Oxoglutarate [mitochondria] + Sodium [mitochondria]
   Note: Transport of dicarboxilates and dicarboxilates had been studied in plants, they can in involve in the transport of malate, oxaloacetate succinate, as well as phosphate, sulfate and thiosulfate at hight rates

70. Dicarboxylate/tricarboxylate carrier (akg:cit), mitochondrial
   2-Oxoglutarate [cytoplasm] + Citrate [mitochondria] ⇌ 2-Oxoglutarate [mitochondria] + Citrate [cytoplasm]
   Genes: maker_Scaffold_916-snap-gene-0.4
   Note: Transport of dicarboxilates and dicarboxilates had been studied in plants, they can in involve in the transport of malate, oxaloacetate succinate, as well as phosphate, sulfate and thiosulfate at hight rates

71. Dicarboxylate/tricarboxylate carrier (mal:akg), mitochondrial
   2-Oxoglutarate [mitochondria] + L-Malate [cytoplasm] ⇌ 2-Oxoglutarate [cytoplasm] + L-Malate [mitochondria]
   Genes: maker_Scaffold_916-snap-gene-0.4
   Note: Transport of dicarboxilates and dicarboxilates had been studied in plants, they can in involve in the transport of malate, oxaloacetate succinate, as well as phosphate, sulfate and thiosulfate at hight rates

72. dicarboxylate transport, mitochondrial
   L-Malate [cytoplasm] + Succinate [mitochondria] ⇌ L-Malate [mitochondria] + Succinate [cytoplasm]

73. L-malate transport to mitochondria by sodium-ion symport
   L-Malate [cytoplasm] + Sodium [cytoplasm] ⇌ L-Malate [mitochondria] + Sodium [mitochondria]
   Note: Transport of dicarboxilates and dicarboxilates had been studied in plants, they can in involve in the transport of malate, oxaloacetate succinate, as well as phosphate, sulfate and thiosulfate at hight rates

74. Dicarboxylate/tricarboxylate carrier (mal:cit), mitochondrial
   Citrate [mitochondria] + L-Malate [cytoplasm] ⇌ Citrate [cytoplasm] + L-Malate [mitochondria]
   Genes: maker_Scaffold_916-snap-gene-0.4
   Note: Transport of dicarboxilates and dicarboxilates had been studied in plants, they can in involve in the transport of malate, oxaloacetate succinate, as well as phosphate, sulfate and thiosulfate at hight rates

75. Dicarboxylate/tricarboxylate carrier (cit:icit), mitochondrial
   Citrate [cytoplasm] + Isocitrate [mitochondria] ⇌ Citrate [mitochondria] + Isocitrate [cytoplasm]
   Genes: maker_Scaffold_916-snap-gene-0.4
   Note: Transport of dicarboxilates and dicarboxilates had been studied in plants, they can in involve in the transport of malate, oxaloacetate succinate, as well as phosphate, sulfate and thiosulfate at hight rates

76. Dicarboxylate/tricarboxylate carrier (oaa:cit), mitochondrial
   Citrate [mitochondria] + Oxaloacetate [cytoplasm] → Citrate [cytoplasm] + Oxaloacetate [mitochondria]
   Genes: maker_Scaffold_916-snap-gene-0.4
   Note: Transport of dicarboxilates and dicarboxilates had been studied in plants, they can in involve in the transport of malate, oxaloacetate succinate, as well as phosphate, sulfate and thiosulfate at hight rates

77. Dicarboxylate/tricarboxylate carrier (mal:icit), mitochondrial
   Isocitrate [mitochondria] + L-Malate [cytoplasm] ⇌ Isocitrate [cytoplasm] + L-Malate [mitochondria]
   Genes: maker_Scaffold_916-snap-gene-0.4
   Note: Transport of dicarboxilates and dicarboxilates had been studied in plants, they can in involve in the transport of malate, oxaloacetate succinate, as well as phosphate, sulfate and thiosulfate at hight rates

78. Dicarboxylate/tricarboxylate carrier (mal:oaa), mitochondrial
   L-Malate [mitochondria] + Oxaloacetate [cytoplasm] → L-Malate [cytoplasm] + Oxaloacetate [mitochondria]
   Genes: maker_Scaffold_916-snap-gene-0.4
   Note: Transport of dicarboxilates and dicarboxilates had been studied in plants, they can in involve in the transport of malate, oxaloacetate succinate, as well as phosphate, sulfate and thiosulfate at hight rates Closed in the default model.

79. Succinate/fumarate antiporter, mitochondrial
   Fumarate [mitochondria] + Succinate [cytoplasm] ⇌ Fumarate [cytoplasm] + Succinate [mitochondria]
   Genes: maker_Scaffold_266-augustus-gene-0.182
   Note: Transport of dicarboxilates and dicarboxilates had been studied in plants, they can in involve in the transport of malate, oxaloacetate succinate, as well as phosphate, sulfate and thiosulfate at hight rates

80. Dicarboxylate/tricarboxylate carrier (oaa:akg), mitochondrial
   2-Oxoglutarate [mitochondria] + Oxaloacetate [cytoplasm] → 2-Oxoglutarate [cytoplasm] + Oxaloacetate [mitochondria]
   Genes: maker_Scaffold_916-snap-gene-0.4
   Note: Transport of dicarboxilates and dicarboxilates had been studied in plants, they can in involve in the transport of malate, oxaloacetate succinate, as well as phosphate, sulfate and thiosulfate at hight rates

81. protoheme transport (mitochondria)
   Protoheme [cytoplasm] ⇌ Protoheme [mitochondria]

82. Phosphate carrier, mitochondrial
   Phosphate [cytoplasm] ⇌ Phosphate [mitochondria]
   Genes: maker_Scaffold_591-augustus-gene-0.57
   Note: Pi transport inside the cell has been studied in plants, localization studies found different transpoters in different roles H+ dependent or diffusion, homology with Phosphate carrier of Bos taurus

83. Pi:Na+ symporter, mitochondrial
   Sodium [cytoplasm] + Phosphate [cytoplasm] ⇌ Sodium [mitochondria] + Phosphate [mitochondria]
   Genes: (genemark_Scaffold_132-abinit-gene-0.10) or (maker_Scaffold_210-snap-gene-0.15)
   Note: Pi transport inside the cell has been studied in plants, localization studies found different transpoters in different roles H+ dependent or diffusion, homology with Pho4 of Neurospora crassa

84. phosphate transport, mitochondrial
   H+ [cytoplasm] + Phosphate [cytoplasm] ⇌ H+ [mitochondria] + Phosphate [mitochondria]
   Genes: (maker_Scaffold_708-augustus-gene-0.102) or (genemark_Scaffold_132-abinit-gene-0.10) or (maker_Scaffold_210-snap-gene-0.15)
   Note: Pi transport inside the cell has been studied in plants, localization studies found different transpoters in different roles H+ dependent or diffusion, PT1 of Solanum tuberosum

85. palmitoyl-CoA transport (mitochondria)
   Palmitoyl-CoA (n-C16:0CoA) [mitochondria] ⇌ Palmitoyl-CoA (n-C16:0CoA) [cytoplasm]

86. pantothentate transport, mitochondria
   (R)-Pantothenate [cytoplasm] ⇌ (R)-Pantothenate [mitochondria]

87. propanoate transport, mitochondria
   Propionate (n-C3:0) [cytoplasm] ⇌ Propionate (n-C3:0) [mitochondria]

88. propanoyl-CoA transport, mitochondria
   Propanoyl-CoA [cytoplasm] ⇌ Propanoyl-CoA [mitochondria]

89. Proline/Na+ symporter, mitochondrial
   Sodium [cytoplasm] + L-Proline [cytoplasm] ⇌ Sodium [mitochondria] + L-Proline [mitochondria]
   Genes: genemark_Scaffold_243-abinit-gene-0.28
   Note: The uptake of amino acids into chloroplast is required to allow protein biosynthesis, unfortunately, relatively little is known about amino acids transporters of algae mitochondria and chloroplast, the uptake is by the proline transport system

90. Proline/H+ symporter, mitochondrial
   H+ [cytoplasm] + L-Proline [cytoplasm] ⇌ H+ [mitochondria] + L-Proline [mitochondria]
   Genes: genemark_Scaffold_243-abinit-gene-0.28
   Note: The uptake of amino acids into chloroplast is required to allow protein biosynthesis, unfortunately, relatively little is known about amino acids transporters of algae mitochondria and chloroplast, the uptake of proline is through the proline system

91. putrecine:proton symporter (irreversible), mitochondria
   H+ [cytoplasm] + Putrescine [cytoplasm] → H+ [mitochondria] + Putrescine [mitochondria]
   Note: Homology with the The plasma membrane polyamine (putrescine, spermidine):H+ uptake symporter, LmPOT1 (inhibited by pentamidine and protonophores) of Leishmania major

92. pyruvate transport by free diffusion, mitochondrial
   Pyruvate [mitochondria] → Pyruvate [cytoplasm]
   Note: We assume difusion because until now genes encoding plastidial pyruvate transporters have not yet been identified

93. Selenite transport via diffusion, mitochondria
   Selenite [cytoplasm] ⇌ Selenite [mitochondria]

94. Neutral amino acid transporter (ser-L), mitochondrial
   Sodium [cytoplasm] + L-Serine [cytoplasm] ⇌ Sodium [mitochondria] + L-Serine [mitochondria]
   Genes: genemark_Scaffold_243-abinit-gene-0.28
   Note: The uptake of amino acids into chloroplast is required to allow protein biosynthesis, unfortunately, relatively little is known about amino acids transporters of algae mitochondria and chloroplast, the uptake is by the proline transport system

95. Amino acid transporter (ser-L), mitochondrial
   H+ [cytoplasm] + L-Serine [cytoplasm] ⇌ H+ [mitochondria] + L-Serine [mitochondria]
   Genes: maker_Scaffold_97-snap-gene-0.144
   Note: The uptake of amino acids into chloroplast is required to allow protein biosynthesis, unfortunately, relatively little is known about amino acids transporters of algae mitochondria and chloroplast, the uptake of proline is through the proline system

96. Sulfate:Na+ symporter, mitochondrial
   Sodium [cytoplasm] + Sulfate [cytoplasm] ⇌ Sodium [mitochondria] + Sulfate [mitochondria]
   Genes: genemark_Scaffold_458-abinit-gene-0.18
   Note: Transport reaction from C. reinhardtii.

97. spermidine:proton symporter (irreversible), mitochondria
   H+ [cytoplasm] + Spermidine [cytoplasm] → H+ [mitochondria] + Spermidine [mitochondria]
   Note: Homology with the The plasma membrane polyamine (putrescine, spermidine):H+ uptake symporter, LmPOT1 (inhibited by pentamidine and protonophores) of Leishmania major

98. spermidine:proton antiporter (reversible), mitochondria
   H+ [mitochondria] + Spermidine [cytoplasm] ⇌ H+ [cytoplasm] + Spermidine [mitochondria]
   Genes: (maker_Scaffold_782-augustus-gene-0.24) or (maker_Scaffold_234-augustus-gene-0.204)
   Note: Transport reaction from C. reinhardtii.

99. Tetrahydrofolate uptake carrier, mitochondria
   H+ [cytoplasm] + 5,6,7,8-Tetrahydrofolate [cytoplasm] ⇌ H+ [mitochondria] + 5,6,7,8-Tetrahydrofolate [mitochondria]
   Note: The one carbon metabolites are involve in different pathways, the FBT ans FOLT1 transporters had been described in plant ans E. coli

100. Neutral amino acid transporter (thr-L), mitochondrial
   Sodium [cytoplasm] + L-Threonine [cytoplasm] ⇌ Sodium [mitochondria] + L-Threonine [mitochondria]
   Genes: genemark_Scaffold_243-abinit-gene-0.28
   Note: The uptake of amino acids into chloroplast is required to allow protein biosynthesis, unfortunately, relatively little is known about amino acids transporters of algae mitochondria and chloroplast

101. Amino acid transporter (thr-L), mitochondrial
   H+ [cytoplasm] + L-Threonine [cytoplasm] ⇌ H+ [mitochondria] + L-Threonine [mitochondria]
   Genes: maker_Scaffold_97-snap-gene-0.144
   Note: The uptake of amino acids into chloroplast is required to allow protein biosynthesis, unfortunately, relatively little is known about amino acids transporters of algae mitochondria and chloroplast

102. Thiosulfate porter, mitochondria, EC 3.6.3.25
   ATP [cytoplasm] + H2O [cytoplasm] + Thiosulfate [cytoplasm] → ADP [cytoplasm] + H+ [cytoplasm] + Phosphate [cytoplasm] + Thiosulfate [mitochondria]
   Genes: genemark_Scaffold_1758-abinit-gene-0.4 and maker_Scaffold_325-snap-gene-0.220
   Note: sulfate transporter consisting of four subunits has been studied in Chlorella vulgaris, homology with Sbp (sulfate receptor)-CysP (thiosulfate receptor)-CysTWA of E. coli

103. Tyrosine permease, mitochondrial
   H+ [cytoplasm] + L-Tyrosine [cytoplasm] ⇌ H+ [mitochondria] + L-Tyrosine [mitochondria]
   Genes: genemark_Scaffold_637-abinit-gene-0.24
   Note: Homology with the vacuolar amino acid transporter AVT1

104. udp intracellular transport, mitochondria
   UDP [cytoplasm] ⇌ UDP [mitochondria]
   Note: Nucleoside triphosphate transporters exchange ATP from the cytoplasm with mitochondrial or stromal ADP, this transporters are structurally and evolutionary related to ATP transporters, which exploit the ATP pools

105. Urate permease, mitochondrial
   H+ [cytoplasm] + Urate [cytoplasm] ⇌ H+ [mitochondria] + Urate [mitochondria]
   Genes: maker_Scaffold_5-augustus-gene-0.195

106. Urea active transporter, mitochondrial
   Sodium [cytoplasm] + Urea [cytoplasm] ⇌ Sodium [mitochondria] + Urea [mitochondria]
   Genes: snap_masked_Scaffold_1283-abinit-gene-0.7
   Note: Transport reaction from C. reinhardtii.

107. utp transport, mitochondria
   UTP [cytoplasm] ⇌ UTP [mitochondria]
   Note: Nucleoside triphosphate transporters exchange ATP from the cytoplasm with mitochondrial or stromal ADP, this transporters are structurally and evolutionary related to ATP transporters, which exploit the ATP pools

108. Amino acid transporter (val-L), mitochondrial
   H+ [cytoplasm] + L-Valine [cytoplasm] ⇌ H+ [mitochondria] + L-Valine [mitochondria]
   Genes: maker_Scaffold_97-snap-gene-0.144
   Note: The uptake of amino acids into chloroplast is required to allow protein biosynthesis, unfortunately, relatively little is known about amino acids transporters of algae mitochondria and chloroplast

109. arginine transport, mitochondria
   L-Arginine [cytoplasm] ⇌ L-Arginine [mitochondria]
   Note: The uptake of amino acids into chloroplast is required to allow protein biosynthesis, unfortunately, relatively little is known about amino acids transporters of algae mitochondria and chloroplast, the uptake is through the arginine system

110. mitochondrial basic amino acid transporter, orn for arg-L
   L-Arginine [mitochondria] + L-Ornithine [cytoplasm] ⇌ L-Arginine [cytoplasm] + L-Ornithine [mitochondria]
   Genes: maker_Scaffold_225-augustus-gene-0.195
   Note: Homology with the The mitochondrial basic amino acid transporter, in mBAC1 of Arabidopsis thaliana (Q84UC7)

111. Glutamate:gamma-aminobutyrate antiporter, mitochondrial irreversible
   4-Aminobutanoate [cytoplasm] + L-Glutamate [mitochondria] → 4-Aminobutanoate [mitochondria] + L-Glutamate [cytoplasm]
   Note: The uptake of amino acids into chloroplast is required to allow protein biosynthesis, unfortunately, relatively little is known about amino acids transporters of algae mitochondria and chloroplast

112. Glutamate:Na+ symporter, mitochondrial
   L-Glutamate [cytoplasm] + Sodium [cytoplasm] → L-Glutamate [mitochondria] + Sodium [mitochondria]
   Note: The uptake of amino acids into chloroplast is required to allow protein biosynthesis, unfortunately, relatively little is known about amino acids transporters of algae mitochondria and chloroplast

113. Amino acid transporter (glu-L), mitochondrial
   L-Glutamate [cytoplasm] + H+ [cytoplasm] ⇌ L-Glutamate [mitochondria] + H+ [mitochondria]
   Genes: maker_Scaffold_313-snap-gene-0.153
   Note: Transport reaction from C. reinhardtii.